One subsystem of Path2Models BMID000000141941, a genome-scale metabolic model of Vibrio anguillarum (strain ATCC 68554 / 775): 2 reactions and 2 genes.
The model assigns no subsystems; reactions are grouped by the KEGG pathway of their KEGG reaction, so a group may be only a fragment of its pathway. Arrows are two-way because the pipeline did not curate directions.

reaction | equation | compartment | EC | gene rule | PMID
trans-2-Methyl-5-isopropylhexa-2,5-dienoyl-CoA hydro-lyase | 3-Hydroxy-2,6-dimethyl-5-methylene-heptanoyl-CoA <-> trans-2-Methyl-5-isopropylhexa-2,5-dienoyl-CoA + H2O | intracellular | 4.2.1.17 | VAA_00818 or VAA_02360 | -
cis-2-Methyl-5-isopropylhexa-2,5-dienoyl-CoA hydro-lyase | 3-Hydroxy-2,6-dimethyl-5-methylene-heptanoyl-CoA <-> cis-2-Methyl-5-isopropylhexa-2,5-dienoyl-CoA + H2O | intracellular | 4.2.1.17 | VAA_00818 or VAA_02360 | -

Subsystem: Limonene and pinene degradation